A KEGG organism pathway
Organism: Lysinibacillus sp. OF-1 (Prokaryotes > Bacteria > Bacilli > Lysinibacillus)
Projected from a reference pathway through KEGG orthologs, so not all of it need apply to this organism.
Only part of this genome's gene assignments is listed here.

Reactions:
3-Hydroxy-L-kynurenine => 3-Hydroxyanthranilate. 3-Hydroxy-L-kynurenine + H2O <=> 3-Hydroxyanthranilate + L-Alanine (R02668, EC 3.7.1.3). Catalysed by kynureninase: kynU (NV349_18400).
L-Formylkynurenine => Formylanthranilate. L-Formylkynurenine + H2O <=> Formylanthranilate + L-Alanine (R03936, EC 3.7.1.3). Catalysed by kynureninase: kynU.
L-Kynurenine => Anthranilate. L-Kynurenine + H2O <=> Anthranilate + L-Alanine (R00987, EC 3.7.1.3). Catalysed by kynureninase: kynU.
2-Oxoadipate => Glutaryl-CoA. 2-Oxoadipate + CoA + NAD+ <=> Glutaryl-CoA + CO2 + NADH + H+ (R01933, EC 1.2.1.-). Catalysed by dihydrolipoyl dehydrogenase: lpdA (NV349_03835), lpdA (NV349_04220), lpdA (NV349_13700); 2-oxoglutarate dehydrogenase E2 component (dihydrolipoamide succinyltransferase): odhB (NV349_10700).

The pathway described above: Tryptophan metabolism - Lysinibacillus sp. OF-1
KEGG pathway lyo00380
Class: Metabolism > Amino acid metabolism
